Transport in an organism or community that the file does not name
Subsystem of bin5.mdl (vicru93/Community-scale-metabolic-modelling-in-AD), a genome-scale metabolic model of an organism or community that the file does not name. It holds 34 reactions and 46 genes.
The model file names no subsystems; reactions are grouped by the subsystem or pathway that their identifiers have in BiGG, VMH, KEGG or MetaCyc, so a group may be only a fragment of its pathway.

reaction | equation | compartment | EC | gene rule | PMID
rxn05162_c0: D-galactose transport via ABC system | H2O [cytosol] + ATP [cytosol] + Galactose [extracellular space] -> ADP [cytosol] + Phosphate [cytosol] + H+ [cytosol] + Galactose [cytosol] | several | - | bin5.fa_assembly.RAST.CDS.1165_mRNA and bin5.fa_assembly.RAST.CDS.1166 and bin5.fa_assembly.RAST.CDS.1165 and bin5.fa_assembly.RAST.CDS.1166_mRNA and bin5.fa_assembly.RAST.CDS.1167_mRNA and bin5.fa_assembly.RAST.CDS.1167 | -
rxn10344_c0: Lead (Pb+2) ABC transporter | H2O [cytosol] + ATP [cytosol] + Pb [cytosol] -> ADP [cytosol] + Phosphate [cytosol] + H+ [cytosol] + Pb [extracellular space] | several | - | bin5.fa_assembly.RAST.CDS.407 and bin5.fa_assembly.RAST.CDS.973 | -
rxn11268_c0: phosphate ABC transporter permease protein | PPi [cytosol] + H+ [cytosol] -> PPi [extracellular space] + H+ [extracellular space] | several | - | bin5.fa_assembly.RAST.CDS.518 and bin5.fa_assembly.RAST.CDS.518_mRNA | -
rxn05516_c0: Cadmium-translocating P-type ATPase | H2O [cytosol] + ATP [cytosol] + Cd2+ [cytosol] -> ADP [cytosol] + Phosphate [cytosol] + H+ [cytosol] + Cd2+ [extracellular space] | several | 3.6.3.3, 3.6.3.46 | bin5.fa_assembly.RAST.CDS.407 and bin5.fa_assembly.RAST.CDS.973 | -
rxn05158_c0: ATP phosphohydrolase (glycerol-3-phosphate-importing) | H2O [cytosol] + ATP [cytosol] + Glycerol-3-phosphate [extracellular space] -> ADP [cytosol] + Phosphate [cytosol] + H+ [cytosol] + Glycerol-3-phosphate [cytosol] | several | 3.6.3.20 | bin5.fa_assembly.RAST.CDS.71_mRNA and bin5.fa_assembly.RAST.CDS.71 | -
rxn10481_c0: Copper transport via ABC system | H2O [cytosol] + ATP [cytosol] + Cu2+ [extracellular space] -> ADP [cytosol] + Phosphate [cytosol] + Cu2+ [cytosol] + H+ [cytosol] | several | - | bin5.fa_assembly.RAST.CDS.407 and bin5.fa_assembly.RAST.CDS.973 | -
rxn05161_c0: nonpolar-amino-acid-transporting ATPase | H2O [cytosol] + ATP [cytosol] + L-Leucine [extracellular space] -> ADP [cytosol] + Phosphate [cytosol] + H+ [cytosol] + L-Leucine [cytosol] | several | 3.6.3.22 | bin5.fa_assembly.RAST.CDS.618_mRNA and bin5.fa_assembly.RAST.CDS.619 and bin5.fa_assembly.RAST.CDS.725_mRNA and bin5.fa_assembly.RAST.CDS.724_mRNA and bin5.fa_assembly.RAST.CDS.615_mRNA and bin5.fa_assembly.RAST.CDS.723_mRNA and bin5.fa_assembly.RAST.CDS.616_mRNA and bin5.fa_assembly.RAST.CDS.615 and bin5.fa_assembly.RAST.CDS.616 and bin5.fa_assembly.RAST.CDS.725 and bin5.fa_assembly.RAST.CDS.722 and bin5.fa_assembly.RAST.CDS.618 and bin5.fa_assembly.RAST.CDS.724 and bin5.fa_assembly.RAST.CDS.722_mRNA and bin5.fa_assembly.RAST.CDS.619_mRNA and bin5.fa_assembly.RAST.CDS.723 | -
rxn05526_c0: chromate transport out via proton antiport | H+ [extracellular space] + chromate [cytosol] <-> H+ [cytosol] + chromate [extracellular space] | several | 2.A.51.-.- | bin5.fa_assembly.RAST.CDS.779_mRNA and bin5.fa_assembly.RAST.CDS.778 and bin5.fa_assembly.RAST.CDS.778_mRNA and bin5.fa_assembly.RAST.CDS.779 | -
rxn05549_c0: monosaccharide-transporting ATPase | H2O [cytosol] + ATP [cytosol] + Thyminose [extracellular space] -> ADP [cytosol] + Phosphate [cytosol] + H+ [cytosol] + Thyminose [cytosol] | several | 3.6.3.17 | bin5.fa_assembly.RAST.CDS.270 and bin5.fa_assembly.RAST.CDS.270_mRNA | -
rxn05170_c0: Maltose-ABC transport | H2O [cytosol] + ATP [cytosol] + Maltose [extracellular space] -> ADP [cytosol] + Phosphate [cytosol] + H+ [cytosol] + Maltose [cytosol] | several | 3.6.3.18, 3.6.3.19 | bin5.fa_assembly.RAST.CDS.726 and bin5.fa_assembly.RAST.CDS.726_mRNA | -
rxn05181_c0: Glycine betaine transport via ABC system | H2O [cytosol] + ATP [cytosol] + BET [extracellular space] -> ADP [cytosol] + Phosphate [cytosol] + H+ [cytosol] + BET [cytosol] | several | 3.A.1.12.- | bin5.fa_assembly.RAST.CDS.1152 and bin5.fa_assembly.RAST.CDS.58 and bin5.fa_assembly.RAST.CDS.1153 and bin5.fa_assembly.RAST.CDS.1151 | -
rxn05165_c0: nonpolar-amino-acid-transporting ATPase | H2O [cytosol] + ATP [cytosol] + L-Proline [extracellular space] -> ADP [cytosol] + Phosphate [cytosol] + H+ [cytosol] + L-Proline [cytosol] | several | 3.6.3.22 | bin5.fa_assembly.RAST.CDS.1152 and bin5.fa_assembly.RAST.CDS.58 and bin5.fa_assembly.RAST.CDS.1153 and bin5.fa_assembly.RAST.CDS.1151 | -
rxn05313_c0: phosphate transport in/out via three Na+ symporter | Phosphate [extracellular space] + 3 Na+ [extracellular space] -> Phosphate [cytosol] + 3 Na+ [cytosol] | several | 2.A.58.-.- | bin5.fa_assembly.RAST.CDS.1142 and bin5.fa_assembly.RAST.CDS.1142_mRNA | -
rxn05651_c0: sulfate transport in via proton symport | Sulfate [extracellular space] + H+ [extracellular space] <-> Sulfate [cytosol] + H+ [cytosol] | several | 2.A.53.-.- | bin5.fa_assembly.RAST.CDS.326_mRNA and bin5.fa_assembly.RAST.CDS.326 | -
rxn05644_c0: D-ribose transport out via ABC system | H2O [cytosol] + ATP [cytosol] + D-Ribose [cytosol] -> ADP [cytosol] + Phosphate [cytosol] + H+ [cytosol] + D-Ribose [extracellular space] | several | 3.A.1.2.- | bin5.fa_assembly.RAST.CDS.270 and bin5.fa_assembly.RAST.CDS.270_mRNA | -
rxn05179_c0: nonpolar-amino-acid-transporting ATPase | H2O [cytosol] + ATP [cytosol] + L-Isoleucine [extracellular space] -> ADP [cytosol] + Phosphate [cytosol] + H+ [cytosol] + L-Isoleucine [cytosol] | several | 3.6.3.22 | bin5.fa_assembly.RAST.CDS.618_mRNA and bin5.fa_assembly.RAST.CDS.619 and bin5.fa_assembly.RAST.CDS.725_mRNA and bin5.fa_assembly.RAST.CDS.724_mRNA and bin5.fa_assembly.RAST.CDS.615_mRNA and bin5.fa_assembly.RAST.CDS.723_mRNA and bin5.fa_assembly.RAST.CDS.616_mRNA and bin5.fa_assembly.RAST.CDS.615 and bin5.fa_assembly.RAST.CDS.616 and bin5.fa_assembly.RAST.CDS.725 and bin5.fa_assembly.RAST.CDS.722 and bin5.fa_assembly.RAST.CDS.618 and bin5.fa_assembly.RAST.CDS.724 and bin5.fa_assembly.RAST.CDS.722_mRNA and bin5.fa_assembly.RAST.CDS.619_mRNA and bin5.fa_assembly.RAST.CDS.723 | -
rxn05168_c0: nonpolar-amino-acid-transporting ATPase | H2O [cytosol] + ATP [cytosol] + L-Valine [extracellular space] -> ADP [cytosol] + Phosphate [cytosol] + H+ [cytosol] + L-Valine [cytosol] | several | 3.6.3.22 | bin5.fa_assembly.RAST.CDS.618_mRNA and bin5.fa_assembly.RAST.CDS.619 and bin5.fa_assembly.RAST.CDS.725_mRNA and bin5.fa_assembly.RAST.CDS.724_mRNA and bin5.fa_assembly.RAST.CDS.615_mRNA and bin5.fa_assembly.RAST.CDS.723_mRNA and bin5.fa_assembly.RAST.CDS.616_mRNA and bin5.fa_assembly.RAST.CDS.615 and bin5.fa_assembly.RAST.CDS.616 and bin5.fa_assembly.RAST.CDS.725 and bin5.fa_assembly.RAST.CDS.722 and bin5.fa_assembly.RAST.CDS.618 and bin5.fa_assembly.RAST.CDS.724 and bin5.fa_assembly.RAST.CDS.722_mRNA and bin5.fa_assembly.RAST.CDS.619_mRNA and bin5.fa_assembly.RAST.CDS.723 | -
rxn05147_c0: D-Glucose-ABC transport | H2O [cytosol] + ATP [cytosol] + D-Glucose [extracellular space] -> ADP [cytosol] + Phosphate [cytosol] + D-Glucose [cytosol] + H+ [cytosol] | several | 7.5.2.- | bin5.fa_assembly.RAST.CDS.726 and bin5.fa_assembly.RAST.CDS.726_mRNA | -
rxn43657_c0: Zn2+:proton symport | Zn2+ [extracellular space] + H+ [extracellular space] <-> Zn2+ [cytosol] + H+ [cytosol] | several | - | bin5.fa_assembly.RAST.CDS.890_mRNA and bin5.fa_assembly.RAST.CDS.890 | -
rxn05730_c0: Tetrathionate transport in via proton symport | H+ [extracellular space] + Tetrathionate [extracellular space] <-> H+ [cytosol] + Tetrathionate [cytosol] | several | - | - | -
rxn08350_c0: D-lactate transport via proton symport (periplasm) | H+ [extracellular space] + D-Lactate [extracellular space] <-> H+ [cytosol] + D-Lactate [cytosol] | several | - | - | -
rxn12549_c0: 4-Hydroxybenzoate transport via proton symport | H+ [extracellular space] + 4-Hydroxybenzoate [extracellular space] -> 4-Hydroxybenzoate [cytosol] + H+ [cytosol] | several | - | - | -
rxn05497_c0: AMP transport in/out via proton symport | AMP [extracellular space] + H+ [extracellular space] -> AMP [cytosol] + H+ [cytosol] | several | - | - | -
rxn10832_c0: CoA transporter | CoA [extracellular space] -> CoA [cytosol] | several | - | - | -
rxn05481_c0: 5-Methylthio-D-ribose transport in/out via proton symport | H+ [cytosol] + 5-Methylthio-D-ribose [cytosol] -> H+ [extracellular space] + 5-Methylthio-D-ribose [extracellular space] | several | - | - | -
rxn05514_c0: calcium transport in/out via proton antiporter | Ca2+ [extracellular space] + H+ [cytosol] -> Ca2+ [cytosol] + H+ [extracellular space] | several | 2.A.19.-.- | - | -
rxn12539_c0: Glutathione transport via proton symport | GSH [extracellular space] + H+ [extracellular space] -> GSH [cytosol] + H+ [cytosol] | several | - | - | -
rxn05522_c0: citrate transport in via Co complex | H+ [extracellular space] + Citrate [extracellular space] + Co2+ [extracellular space] -> H+ [cytosol] + Citrate [cytosol] + Co2+ [cytosol] | several | - | - | -
rxn10421_c0: 4-Aminobenzoate mitochondrial transport via symport | H+ [extracellular space] + ABEE [extracellular space] -> H+ [cytosol] + ABEE [cytosol] | several | - | - | -
rxn05645_c0: riboflavin transport in via proton symport | H+ [extracellular space] + Riboflavin [extracellular space] -> H+ [cytosol] + Riboflavin [cytosol] | several | - | - | -
rxn05663_c0: L-tryptophan transport in via proton symport | L-Tryptophan [extracellular space] + H+ [extracellular space] -> L-Tryptophan [cytosol] + H+ [cytosol] | several | 2.A.3.1.- | - | -
rxn05520_c0: citrate transport in via Mn complex | Mn2+ [extracellular space] + H+ [extracellular space] + Citrate [extracellular space] -> Mn2+ [cytosol] + H+ [cytosol] + Citrate [cytosol] | several | - | - | -
rxn05589_c0: isocitrate transport in via Mg complex | H+ [extracellular space] + Mg [extracellular space] + Isocitrate [extracellular space] -> H+ [cytosol] + Mg [cytosol] + Isocitrate [cytosol] | several | - | - | -
rxn05471_c0: GMP transport via proton symport | H+ [extracellular space] + GMP [extracellular space] -> H+ [cytosol] + GMP [cytosol] | several | - | - | -

Genes: bin5.fa_assembly.RAST.CDS.1165_mRNA, bin5.fa_assembly.RAST.CDS.1166, bin5.fa_assembly.RAST.CDS.1165, bin5.fa_assembly.RAST.CDS.1166_mRNA, bin5.fa_assembly.RAST.CDS.1167_mRNA, bin5.fa_assembly.RAST.CDS.1167, bin5.fa_assembly.RAST.CDS.407, bin5.fa_assembly.RAST.CDS.973, bin5.fa_assembly.RAST.CDS.518, bin5.fa_assembly.RAST.CDS.518_mRNA, bin5.fa_assembly.RAST.CDS.71_mRNA, bin5.fa_assembly.RAST.CDS.71, bin5.fa_assembly.RAST.CDS.618_mRNA, bin5.fa_assembly.RAST.CDS.619, bin5.fa_assembly.RAST.CDS.725_mRNA, bin5.fa_assembly.RAST.CDS.724_mRNA, bin5.fa_assembly.RAST.CDS.615_mRNA, bin5.fa_assembly.RAST.CDS.723_mRNA, bin5.fa_assembly.RAST.CDS.616_mRNA, bin5.fa_assembly.RAST.CDS.615, bin5.fa_assembly.RAST.CDS.616, bin5.fa_assembly.RAST.CDS.725, bin5.fa_assembly.RAST.CDS.722, bin5.fa_assembly.RAST.CDS.618, bin5.fa_assembly.RAST.CDS.724, bin5.fa_assembly.RAST.CDS.722_mRNA, bin5.fa_assembly.RAST.CDS.619_mRNA, bin5.fa_assembly.RAST.CDS.723, bin5.fa_assembly.RAST.CDS.779_mRNA, bin5.fa_assembly.RAST.CDS.778, bin5.fa_assembly.RAST.CDS.778_mRNA, bin5.fa_assembly.RAST.CDS.779, bin5.fa_assembly.RAST.CDS.270, bin5.fa_assembly.RAST.CDS.270_mRNA, bin5.fa_assembly.RAST.CDS.726, bin5.fa_assembly.RAST.CDS.726_mRNA, bin5.fa_assembly.RAST.CDS.1152, bin5.fa_assembly.RAST.CDS.58, bin5.fa_assembly.RAST.CDS.1153, bin5.fa_assembly.RAST.CDS.1151, bin5.fa_assembly.RAST.CDS.1142, bin5.fa_assembly.RAST.CDS.1142_mRNA, bin5.fa_assembly.RAST.CDS.326_mRNA, bin5.fa_assembly.RAST.CDS.326, bin5.fa_assembly.RAST.CDS.890_mRNA, bin5.fa_assembly.RAST.CDS.890